A KEGG organism pathway
Organism: Dokdonella aquatica MW10 (Prokaryotes > Bacteria > other Gammaproteobacteria > Lysobacterales)
Genes are placed on KEGG's reference pathway by orthology. The organism may not use every step.
Only part of this genome's gene assignments is listed here.

[Reaction sequence 1 (genes listed for only part of it)]
(1) D-Fructose 6-phosphate => D-Glucosamine 6-phosphate. Reaction R00768.
(2) D-Glucosamine 6-phosphate => alpha-D-Glucosamine 1-phosphate. Reaction R02060.
(3) alpha-D-Glucosamine 1-phosphate => N-Acetyl-alpha-D-glucosamine 1-phosphate. Acetyl-CoA + alpha-D-Glucosamine 1-phosphate <=> CoA + N-Acetyl-alpha-D-glucosamine 1-phosphate (R05332, EC 2.3.1.157). Catalysed by bifunctional UDP-N-acetylglucosamine pyrophosphorylase / glucosamine-1-phosphate N-acetyltransferase: glmU (ACQQ2N_02720).
(4) N-Acetyl-alpha-D-glucosamine 1-phosphate => UDP-N-acetyl-alpha-D-glucosamine. UTP + N-Acetyl-alpha-D-glucosamine 1-phosphate <=> Diphosphate + UDP-N-acetyl-alpha-D-glucosamine (R00416, EC 2.7.7.23). Catalysed by bifunctional UDP-N-acetylglucosamine pyrophosphorylase / glucosamine-1-phosphate N-acetyltransferase: glmU.

[Further reactions]
* UDP-glucose <=> UDP-alpha-D-galactose (R00291, EC 5.1.3.2). Catalysed by UDP-glucose 4-epimerase: galE (ACQQ2N_02755).

The pathway described above: Biosynthesis of nucleotide sugars - Dokdonella aquatica MW10
KEGG pathway daqt01250
Class: Pathway map

[Modules complete in this genome]
* UDP-GlcNAc biosynthesis, prokaryotes, Fru-6P => UDP-GlcNAc (M00909)
